One subsystem of GCA_040096145.1 (dienerlab/2026_strain_course), a genome-scale metabolic model of an organism or community that the file does not name: 4 reactions and 1 gene.

1. 1,2-Ethanediol:NAD+ oxidoreductase, EC 1.1.1.77
   NAD + 1,2-Ethanediol <=> H+ + NADH + Glycolaldehyde  (cytosol)
   Genes: JBBMFH010000019_1_57

2. Propane-1,2-diol:NAD+ oxidoreductase, EC 1.1.1.77
   NAD + 1,2-Propanediol <=> H+ + NADH + L-Lactaldehyde  (cytosol)
   Genes: JBBMFH010000019_1_57

3. (S)-Propane-1,2-diol:NAD+ oxidoreductase, EC 1.1.1.77
   NAD + (2S)-propane-1,2-diol <=> H+ + NADH + L-Lactaldehyde  (cytosol)
   Genes: JBBMFH010000019_1_57

4. (R)-Propane-1,2-diol:NAD+ oxidoreductase, EC 1.1.1.77
   NAD + (R)-1,2-Propanediol <=> H+ + NADH + D-Lactaldehyde  (cytosol)
   Genes: JBBMFH010000019_1_57

Subsystem: L-lactaldehyde degradation (anaerobic)